Eggerthella lenta DSM 2243 (maitevs/proyecto_redes): genome-scale metabolic model of Eggerthella lenta DSM 2243
File Eggerthella_lenta_DSM_2243_AGORA2_v2.01.xml in the GitHub repository maitevs/proyecto_redes.

The model has 900 reactions, 968 metabolites and 689 genes. Metabolites by compartment: cytosol 845, extracellular 123.
The model file names no subsystems; reactions are grouped by the subsystem or pathway that their identifiers have in BiGG, VMH, KEGG or MetaCyc, so a group may be only a fragment of its pathway.

Subsystems (reactions, genes):
- Glycerophospholipid metabolism: 138, 11
- Transport, extracellular: 78, 34
- Fatty acid synthesis: 68, 8
- Cofactor and Prosthetic Group Biosynthesis: 52, 51
- Cell Envelope Biosynthesis: 50, 20
- Nucleotide Salvage Pathway: 43, 21
- Bile acid metabolism: 33, 13
- Transport: 31, 35
- Arginine and proline metabolism: 21, 29
- Valine, leucine, and isoleucine metabolism: 19, 12
- Alternate Carbon Metabolism: 19, 19
- Cell wall biosynthesis: 19, 9
- Purine and Pyrimidine Biosynthesis: 18, 20
- Peptide metabolism: 15, 3
- Tyrosine, Tryptophan, and Phenylalanine Metabolism: 14, 16
- Reactions with no subsystem: 13, 13
- Glycolysis / Gluconeogenesis: 12, 12
- Nucleotide interconversion: 11, 5
- Membrane Lipid Metabolism: 11, 6
- Histidine metabolism: 11, 11
- Oxidative Phosphorylation: 11, 45
- Folate Metabolism: 11, 8
- Respiration: 10, 52
- Citric Acid Cycle: 9, 39
- Threonine and Lysine Metabolism: 9, 10
- Pentose phosphate pathway: 8, 8
- Pyruvate metabolism: 7, 11
- Ubiquinone and other terpenoid-quinone biosynthesis: 7, 5
- Drug metabolism: 7, 7
- Alanine and Aspartate Metabolism: 6, 9
- Terpenoid backbone biosynthesis: 6, 3
- Aminosugar metabolism: 5, 6
- Methionine Metabolism: 4, 4
- COA SYNTHESIS: 4, 5
- Cholesterol metabolism: 4, 1
- Glycine, serine, alanine, and threonine metabolism: 4, 7
- Wood-Ljungdahl Pathway: 4, 0
- Cofactor biosynthesis: Thiamine (B1): 4, 4
- Glutamate metabolism: 3, 4
- TETRAHYDROBIOPTERIN METABOLISM: 3, 1
- Cysteine Metabolism: 3, 4
- Methionine and cysteine metabolism: 3, 4
- Valine, leucine and isoleucine degradation: 3, 3
- Lysine metabolism: 3, 3
- Galactose metabolism: 3, 3
- Glycine and Serine Metabolism: 3, 4
- Peptidoglycan Metabolism: 3, 2
- Sulfur metabolism: 3, 1
- Exchange/demand reaction: 3, 87
- Glutathione metabolism: 2, 1
- Lipids: 2, 2
- Nitrogen metabolism: 2, 3
- Purine synthesis: 2, 2
- Amino Acid Metabolism: 2, 4
- Teichoic acid biosynthesis: 2, 1
- Nucleotide Metabolism: 2, 2
- Biotin metabolism: 2, 4
- Purine metabolism: 2, 3
- Anaplerotic Reactions: 2, 1
- Thiamine metabolism: 2, 2
- Tyrosine metabolism: 2, 2
- Pentose and glucuronate interconversions: 2, 2
- Wood Ljungadhl Pathway: 2, 0
- Methane metabolism: 1, 21
- Nucleotides: 1, 2
- Selenoamino acid metabolism: 1, 1
- Fatty Acid Degradation: 1, 1
- Vitamin B12 metabolism: 1, 0
- Porphyrin and chlorophyll metabolism: 1, 1
- TCA cycle: 1, 1
- Central Metabolism: 1, 1
- Energy Production and Conversion: 1, 2
- Pyruvate Met: 1, 1
- Amino acids and related molecules: 1, 1
- Gluconeogenesis: 1, 0
- Redox Metabolism: 1, 2
- Ubiquinone Biosynthesis: 1, 1
- Pyrimidine metabolism: 1, 1
- Folate biosynthesis: 1, 1
- Fructose and mannose metabolism: 1, 1
- Heme synthesis: 1, 1
- N-Glycan biosynthesis: 1, 1
- Peptidoglycan biosynthesis: 1, 1
- Alternate Carbon and Nitrogen source, Dipeptide Metabolism: 1, 3
- Pyrimidine synthesis: 1, 1
- CoA Biosynthesis: 1, 1
- Cofactor and Prosthetic Group Metabolism: 1, 1
- Aminosugars metabolism: 1, 1
- ROS Detoxification: 1, 1
- Nicotinate and nicotinamide metabolism: 1, 1
- Purine catabolism: 1, 1
- UREA CYCLE: 1, 1
- Methylglyoxal Metabolism: 1, 1
- Phenylalanine metabolism: 1, 3
- NAD Metabolism: 1, 1
- Vitamin B2 metabolism: 1, 1
- Nitrate Reduction Pathway: 1, 1
- aminophosphonate metabolism: 1, 1
- Lipopolysaccharide biosynthesis: 1, 1
- Coenzymes and prosthetic groups: 1, 0
- Glycerolipid metabolism: 1, 2
- Citrate cycle (TCA cycle): 1, 1
- Vitamins and Cofactor Biosynthesis: 1, 0
- Fatty acid oxidation: 1, 0
- Tryptophan metabolism: 1, 1
- Pyrimidine catabolism: 1, 2

Biomass reaction Biomass0: 0.0030965 10-Formyltetrahydrofolate + 0.0030965 2-Demethylmenaquinone 8 + 0.0030965 5-Methyltetrahydrofolate + 0.0030965 Acyl carrier protein + 0.025011 Peptidoglycan polymer (n subunits) + 0.0030965 Adenosylcobalamin + 0.42793 L-alanine + 0.0030965 S-Adenosyl-L-methionine + 0.2467 L-arginine + 0.20083 L-asparagine + 0.20083 L-aspartate + 40.1102 ATP-energy + 0.0030965 Calcium(2+) + 0.0030965 Chloride + 0.010648 Cardiolipin (tetraoctadecanoyl, n-C18:0) + 0.010648 Cardiolipin (14-methyl-hexadecanoyl, anteiso-C17) + 0.010648 Cardiolipin (15-methyl-hexadecanoyl, iso-C17) + 0.0030965 Coenzyme A + 0.0030965 Co2+ + 0.084104 CTP + 0.0030965 Cu2+ + 0.076146 L-cysteine + 0.011471 DATP + 0.020566 DCTP + 0.020566 DGTP + DNA replication + 0.011471 DTTP + 0.0030965 Flavin adenine dinucleotide oxidized + 0.0030965 Fe2+ + 0.0030965 Fe3+ + 0.21909 L-glutamine + 0.21909 L-glutamate + 0.50987 Glycine + 0.001806 Glycerol teichoic acid (n=45), linked, unsubstituted + 0.001806 Glycerol teichoic acid (n=45), linked,-D-ala substituted + 0.001806 Glycerol teichoic acid (n=45), linked, glucose substituted + 0.0030965 Reduced glutathione + 0.13541 GTP + 35.5403 Water + 0.079264 L-histidine + 0.2418 L-isoleucine + 0.0030965 Potassium + 0.37539 L-leucine + 0.28544 L-lysine + 0.1278 L-methionine + 0.0030965 Magnesium (Mg2+) + 0.0030965 Mn2+ + 0.0030965 Menaquinone 8 + 0.0030965 Nicotinamide adenine dinucleotide + 0.0030965 Nicotinamide adenine dinucleotide phosphate + 0.010648 Phosphatidylethanolamine (dioctadecanoyl, n-C18:0) + 0.010648 peai17 + 0.010648 pei17 + 0.010648 Phosphatidylglycerol (dioctadecanoyl, n-C18:0) + 0.010648 Phosphatidylglycerol (14-methyl-hexadecanoyl, anteiso-C17) + 0.010648 Phosphatidylglycerol (15-methyl-hexadecanoyl, iso-C17) + 0.15452 L-phenylalanine + 0.0030965 Protoheme + 0.18435 L-proline + Protein biosynthesis + 0.0030965 Putrescine + 0.0030965 Pyridoxal 5-phosphate + 0.0030965 Ubiquinone-8 + 0.0030965 Riboflavin + RNA transcription + 0.17946 L-serine + 0.0030965 Siroheme + 0.0030965 Sulfate + 0.0030965 Spermidine + 0.001885 Minor teichoic acid (acetylgalactosamine glucose phosphate, n=30) + 0.0030965 5,6,7,8-Tetrahydrofolate + 0.0030965 Thiamine diphosphate + 0.21107 L-threonine + 0.047202 L-tryptophan + 0.12068 L-tyrosine + 0.025011 Undecaprenyl diphosphate + 0.001806 UDP-D-glucuronate + 0.090832 UTP + 0.35223 L-valine + 0.0030965 Zinc => 0.025011 Peptidoglycan polymer (n-1 subunits) + 40 ADP + 0.0030965 Apoprotein [Acyl Carrier Protein] + Produced biomass + 0.0030965 Cobinamide + 0.0030965 5,6-Dimethylbenzimidazole + 40 Proton + 39.9969 Hydrogenphosphate + 0.48459 Diphosphate